# Cardiolipin Biosynthesis CL(i-12:0/a-13:0/i-13:0/18:2(9Z,11Z))[rac] (SMP0356990)

Organism: Homo sapiens
Category: Metabolite Pathway / Metabolic

## Summary
Cardiolipin (CL) is an important component of the inner mitochondrial membrane where it constitutes about 20% of the total lipid composition. It is essential for the optimal function of numerous enzymes that are involved in mitochondrial energy metabolism (Wikipedia). Cardiolipin biosynthesis occurs mainly in the mitochondria, but there also exists an alternative synthesis route for CDP-diacylglycerol that takes place in the endoplasmic reticulum. This second route may supplement this pathway. All membrane-localized enzymes are coloured dark green in the image. First, dihydroxyacetone phosphate (or glycerone phosphate) from glycolysis is used by the cytosolic enzyme glycerol-3-phosphate dehydrogenase [NAD(+)] to synthesize sn-glycerol 3-phosphate. Second, the mitochondrial outer membrane enzyme glycerol-3-phosphate acyltransferase esterifies an acyl-group to the sn-1 position of sn-glycerol 3-phosphate to form 1-acyl-sn-glycerol 3-phosphate (lysophosphatidic acid or LPA). Third, the enzyme 1-acyl-sn-glycerol-3-phosphate acyltransferase converts LPA into phosphatidic acid (PA or 1,2-diacyl-sn-glycerol 3-phosphate) by esterifying an acyl-group to the sn-2 position of the glycerol backbone. PA is then transferred to the inner mitochondrial membrane to continue cardiolipin synthesis. Fourth, magnesium-dependent phosphatidate cytidylyltransferase catalyzes the conversion of PA into CDP-diacylglycerol. Fifth, CDP-diacylglycerol--glycerol-3-phosphate 3-phosphatidyltransferase synthesizes phosphatidylglycerophosphate (PGP). Sixth, phosphatidylglycerophosphatase and protein-tyrosine phosphatase dephosphorylates PGP to form phosphatidylglycerol (PG). Last, cardiolipin synthase catalyzes the synthesis of cardiolipin by transferring a phosphatidyl group from a second CDP-diacylglycerol to PG. It requires a divalent metal cation cofactor.

## Proteins
Glycerol-3-phosphate dehydrogenase [NAD(+)], cytoplasmic (GPD1, P21695); 1-Acyl-sn-glycerol-3-phosphate acyltransferase epsilon (AGPAT5, Q9NUQ2); Phosphatidate cytidylyltransferase 2 (CDS2, O95674); CDP-diacylglycerol--glycerol-3-phosphate 3-phosphatidyltransferase, mitochondrial (PGS1, Q32NB8); Phosphatidylglycerophosphatase and protein-tyrosine phosphatase 1 (PTPMT1, Q8WUK0); Cardiolipin synthase (CRLS1, Q9UJA2); Glycerol-3-phosphate acyltransferase

## Genes in the diagram
GPAM

## Metabolites
Anteisotridecanoyl-CoA; CDP-DG(i-12:0/a-13:0); CDP-DG(i-13:0/18:2(9Z,11Z)); Coenzyme A; Cytidine monophosphate; Cytidine triphosphate; Dihydroxyacetone phosphate; Glycerol 3-phosphate; Hydrogen Ion; Isododecanoyl-CoA; LysoPA(i-12:0/0:0); NAD; NADH; PA(i-12:0/a-13:0); PG(16:0/16:0); PGP(i-12:0/a-13:0); Phosphate; Pyrophosphate; Water

## Reactions among these elements
1. Dihydroxyacetone phosphate + NADH => Glycerol 3-phosphate + NAD; catalyst: Glycerol-3-phosphate dehydrogenase [NAD(+)], cytoplasmic (GPD1)
2. Isododecanoyl-CoA + Glycerol 3-phosphate => Coenzyme A + LysoPA(i-12:0/0:0); catalyst: Glycerol-3-phosphate acyltransferase (GPAM)
3. LysoPA(i-12:0/0:0) + Anteisotridecanoyl-CoA => PA(i-12:0/a-13:0) + Coenzyme A; catalyst: 1-Acyl-sn-glycerol-3-phosphate acyltransferase epsilon (AGPAT5)
4. Cytidine triphosphate + PA(i-12:0/a-13:0) => Pyrophosphate + CDP-DG(i-12:0/a-13:0); catalyst: Phosphatidate cytidylyltransferase 2 (CDS2)
5. CDP-DG(i-12:0/a-13:0) + Glycerol 3-phosphate => PGP(i-12:0/a-13:0) + Cytidine monophosphate; catalyst: CDP-diacylglycerol--glycerol-3-phosphate 3-phosphatidyltransferase, mitochondrial (PGS1)

## References
PMID 16678169, PMID 21173190, PMID 22409430, PMID 18238778, PMID 16460752, PMID 24549054, PMID 7772607, PMID 14702039, PMID 17974005